One subsystem of NT5003 (franciscozorrilla/melanie_screen_GEMs), a genome-scale metabolic model of an organism or community that the file does not name: 145 reactions and 4 genes.
The model file names no subsystems; reactions are grouped by the subsystem or pathway that their identifiers have in BiGG, VMH, KEGG or MetaCyc, so a group may be only a fragment of its pathway.

1. (S)-Propane-1,2-diol transport via diffusion (extracellular to periplasm)
   (S)-Propane-1,2-diol [extracellular space] <=> (S)-Propane-1,2-diol [periplasm]

2. 3CMP transport via diffusion (extracellular to periplasm)
   3'-cmp [extracellular space] <=> 3'-cmp [periplasm]

3. 3 hydroxyphenylacetic acid transport via diffusion extracellular to periplasm
   3 Hydroxyphenylacetic acid [extracellular space] <=> 3 Hydroxyphenylacetic acid [periplasm]
   Genes: NZ_CP069563_1_550

4. 3-hydroxypropionate transport via diffusion (extracellular to periplasm)
   3-Hydroxypropanoate [extracellular space] <=> 3-Hydroxypropanoate [periplasm]

5. LalaDgluMdap (tripeptide) transport via diffusion (extracellular to periplasm)
   L-alanine-D-glutamate-meso-2,6-diaminoheptanedioate [extracellular space] <=> L-alanine-D-glutamate-meso-2,6-diaminoheptanedioate [periplasm]

6. 4-hydroxy-benzyl alcohol transport via diffusion (extracellular to periplasm)
   4-Hydroxy-benzyl alcohol [extracellular space] <=> 4-Hydroxy-benzyl alcohol [periplasm]
   Genes: NZ_CP069563_1_1156

7. LalaDgluMdapDala (pentapeptide) transport via diffusion (extracellular to periplasm)
   L-alanine-D-glutamate-meso-2,6-diaminoheptanedioate-D-alanine [extracellular space] <=> L-alanine-D-glutamate-meso-2,6-diaminoheptanedioate-D-alanine [periplasm]

8. 5-Dehydro-D-gluconate transport via diffusion (extracellular to periplasm)
   5-Dehydro-D-gluconate [extracellular space] <=> 5-Dehydro-D-gluconate [periplasm]

9. 4-aminobutyrate transport via diffusion (extracellular to periplasm)
   4-Aminobutanoate [extracellular space] <=> 4-Aminobutanoate [periplasm]

10. N-acetylmuramate transport via diffusion (extracellular to periplasm)
   N-Acetylmuramate [extracellular space] => N-Acetylmuramate [periplasm]

11. O-Acetyl-L-serine transport via diffusion (extracellular to periplasm)
   O-Acetyl-L-serine [extracellular space] <=> O-Acetyl-L-serine [periplasm]

12. Acetate transport via diffusion (extracellular to periplasm)
   Acetate [extracellular space] <=> Acetate [periplasm]
   Genes: NZ_CP069563_1_1156

13. Adenine transport via diffusion (extracellular to periplasm)
   Adenine [extracellular space] <=> Adenine [periplasm]

14. Agmatine transport via diffusion (extracellular to periplasm)
   Agmatine [extracellular space] <=> Agmatine [periplasm]

15. D-alanyl-D-alanine (DalaDala) transport via diffusion (extracellular to periplasm)
   D-Alanyl-D-alanine [extracellular space] <=> D-Alanyl-D-alanine [periplasm]

16. L-alanine transport via diffusion (extracellular to periplasm)
   L-Alanine [extracellular space] <=> L-Alanine [periplasm]

17. Allantoin transport via diffusion (extracellular to periplasm)
   Allantoin [extracellular space] <=> Allantoin [periplasm]

18. GlcNAc-anhMurNAc transport via diffusion (extracellular to periplasm)
   N-Acetyl-D-glucosamine(anhydrous)N-Acetylmuramic acid [extracellular space] <=> N-Acetyl-D-glucosamine(anhydrous)N-Acetylmuramic acid [periplasm]

19. L-arginine transport via diffusion (extracellular to periplasm)
   L-Arginine [extracellular space] <=> L-Arginine [periplasm]

20. L-asparagine transport via diffusion (extracellular to periplasm)
   L-Asparagine [extracellular space] <=> L-Asparagine [periplasm]

21. Arsenite transport via diffusion (extracellular to periplasm)
   Arsenite [extracellular space] <=> Arsenite [periplasm]

22. L-aspartate transport via diffusion (extracellular to periplasm)
   L-Aspartate [extracellular space] <=> L-Aspartate [periplasm]

23. Butanesulfonate transport via diffusion (extracellular to periplasm)
   Butanesulfonate [extracellular space] <=> Butanesulfonate [periplasm]
   Genes: NZ_CP069563_1_1156

24. Butyrate transport via diffusion (extracellular to periplasm)
   Butyrate (n-C4:0) [extracellular space] <=> Butyrate (n-C4:0) [periplasm]
   Genes: NZ_CP069563_1_1156

25. Calcium (Ca+2) transport via diffusion (extracellular to periplasm), EC 3.6.3.8
   Calcium [extracellular space] <=> Calcium [periplasm]
   Genes: NZ_CP069563_1_1156

26. Cadmium (Cd+2) transport via diffusion (extracellular to periplasm)
   Cadmium [extracellular space] <=> Cadmium [periplasm]
   Genes: NZ_CP069563_1_1156

27. L-Cysteinylglycine transport via diffusion (extracellular to periplasm)
   Cys-Gly [extracellular space] <=> Cys-Gly [periplasm]

28. Cellobiose transport transport via diffusion extracellular to periplasm
   Cellobiose [extracellular space] <=> Cellobiose [periplasm]
   Genes: NZ_CP069563_1_550

29. Cellobiose transport via permease
   Cellobiose [periplasm] => Cellobiose [cytosol]

30. Chloride (Cl-1) transport via diffusion (extracellular to periplasm)
   Chloride [extracellular space] <=> Chloride [periplasm]
   Genes: NZ_CP069563_1_1156

31. Chloramphenicol transport via diffusion (extracellular to periplasm)
   Chloramphenicol [extracellular space] <=> Chloramphenicol [periplasm]

32. CO2 transport via diffusion (extracellular to periplasm)
   CO2 [extracellular space] <=> CO2 [periplasm]
   Genes: NZ_CP069563_1_1156

33. Cobalt (Co+2) transport via diffusion (extracellular to periplasm)
   Co2+ [extracellular space] <=> Co2+ [periplasm]
   Genes: NZ_CP069563_1_1156

34. L-carnitine transport via diffusion (extracellular to periplasm)
   L-Carnitine [extracellular space] <=> L-Carnitine [periplasm]

35. Copper (Cu+2) transport via diffusion (extracellular to periplasm)
   Cu2+ [extracellular space] <=> Cu2+ [periplasm]
   Genes: NZ_CP069563_1_1156

36. Copper (Cu+1) transport via diffusion (extracellular to periplasm)
   Cu+ [extracellular space] <=> Cu+ [periplasm]
   Genes: NZ_CP069563_1_1156

37. L-cysteine transport via diffusion (extracellular to periplasm)
   L-Cysteine [extracellular space] <=> L-Cysteine [periplasm]

38. Cytidine transport via diffusion (extracellular to periplasm)
   Cytidine [extracellular space] <=> Cytidine [periplasm]

39. D-Alanine transport via diffusion (extracellular to periplasm)
   D-Alanine [extracellular space] <=> D-Alanine [periplasm]

40. DAMP transport via diffusion (extracellular to periplasm)
   DAMP [extracellular space] <=> DAMP [periplasm]

41. D-arabinose transport via diffusion (extracellular to periplasm)
   D Arabinose [extracellular space] <=> D Arabinose [periplasm]
   Genes: NZ_CP069563_1_550

42. Decanoate transport via diffusion (extracellular to periplasm)
   Decanoate (n-C10:0) [extracellular space] <=> Decanoate (n-C10:0) [periplasm]

43. DCMP transport via diffusion (extracellular to periplasm)
   DCMP [extracellular space] <=> DCMP [periplasm]

44. DGMP transport via diffusion (extracellular to periplasm)
   DGMP [extracellular space] <=> DGMP [periplasm]

45. Deoxyguanosine transport via diffusion (extracellular to periplasm)
   Deoxyguanosine [extracellular space] <=> Deoxyguanosine [periplasm]

46. Dihydroxyacetone transport via diffusion (extracellular to periplasm)
   Dihydroxyacetone [extracellular space] <=> Dihydroxyacetone [periplasm]

47. DIMP transport via diffusion (extracellular to periplasm)
   DIMP [extracellular space] <=> DIMP [periplasm]

48. Deoxyinosine transport via diffusion (extracellular to periplasm)
   Deoxyinosine [extracellular space] <=> Deoxyinosine [periplasm]

49. Doxorubicin transport via diffusion (extracellular to periplasm)
   Doxorubicin [extracellular space] <=> Doxorubicin [periplasm]

50. Deoxyribose transport via diffusion extracellular to periplasm
   Deoxyribose [extracellular space] <=> Deoxyribose [periplasm]

51. DUMP transport via diffusion (extracellular to periplasm)
   DUMP [extracellular space] <=> DUMP [periplasm]

52. Ethanesulfonate transport via diffusion (extracellular to periplasm)
   Ethanesulfonate [extracellular space] <=> Ethanesulfonate [periplasm]
   Genes: NZ_CP069563_1_1156

53. Ethanol transport via diffusion (extracellular to periplasm)
   Ethanol [extracellular space] <=> Ethanol [periplasm]
   Genes: NZ_CP069563_1_1156

54. Iron (II) transport via diffusion (extracellular to periplasm)
   Fe2+ [extracellular space] <=> Fe2+ [periplasm]
   Genes: NZ_CP069563_1_1156

55. Iron (III) transport via diffusion (extracellular to periplasm)
   Fe3+ [extracellular space] <=> Fe3+ [periplasm]
   Genes: NZ_CP069563_1_1156

56. Formate transport via diffusion (extracellular to periplasm)
   Formate [extracellular space] <=> Formate [periplasm]
   Genes: NZ_CP069563_1_1156

57. D-fructuronate transport via diffusion (extracellular)
   D-Fructuronate [extracellular space] <=> D-Fructuronate [periplasm]

58. L-fucose transport via diffusion (extracellular to periplasm)
   L-Fucose [extracellular space] <=> L-Fucose [periplasm]

59. Fumarate transport via diffusion (extracellular to periplasm)
   Fumarate [extracellular space] <=> Fumarate [periplasm]

60. Fusidic acid transport via diffusion (extracellular to periplasm)
   Fusidic acid [extracellular space] <=> Fusidic acid [periplasm]

61. Glycero-3-phosphoethanolamine transport via diffusion (extracellular to periplasm)
   Sn-Glycero-3-phosphoethanolamine [extracellular space] <=> Sn-Glycero-3-phosphoethanolamine [periplasm]

62. Glycerophoglycerol transport via diffusion (extracellular to periplasm)
   Glycerophosphoglycerol [extracellular space] <=> Glycerophosphoglycerol [periplasm]

63. Glycerophosphserine transport via diffusion (extracellular to periplasm)
   Glycerophosphoserine [extracellular space] <=> Glycerophosphoserine [periplasm]

64. Beta D-galactose transport via diffusion (extracellular to periplasm)
   Beta D-Galactose [extracellular space] <=> Beta D-Galactose [periplasm]

65. L-galactonate transport via diffusion (extracellular to periplasm)
   L-Galactonate [extracellular space] <=> L-Galactonate [periplasm]

66. D-galactonate transport via diffusion (extracellular to periplasm)
   D-Galactonate [extracellular space] <=> D-Galactonate [periplasm]

67. D-galactose transport via diffusion (extracellular to periplasm)
   D-Galactose [extracellular space] <=> D-Galactose [periplasm]

68. Galactitol transport via diffusion (extracellular to periplasm)
   Galactitol [extracellular space] <=> Galactitol [periplasm]

69. D-galacturonate transport via diffusion (extracellular to periplasm)
   D-Galacturonate [extracellular space] <=> D-Galacturonate [periplasm]
   Genes: NZ_CP069563_1_1156

70. Gamma-butyrobetaine transport via diffusion (extracellular to periplasm)
   Gamma-butyrobetaine [extracellular space] <=> Gamma-butyrobetaine [periplasm]

71. D-glucuronat transport via diffusion (extracellular to periplasm)
   D-Glucuronate [extracellular space] <=> D-Glucuronate [periplasm]
   Genes: NZ_CP069563_1_1156

72. L-glutamine transport via diffusion (extracellular to periplasm)
   L-Glutamine [extracellular space] <=> L-Glutamine [periplasm]

73. Glycine betaine transport via diffusion (extracellular to periplasm)
   Glycine betaine [extracellular space] <=> Glycine betaine [periplasm]

74. Glycerol-3-phosphate transport via diffusion (extracellular to periplasm)
   Glycerol 3-phosphate [extracellular space] <=> Glycerol 3-phosphate [periplasm]

75. Glycerol transport via diffusion (extracellular to periplasm)
   Glycerol [extracellular space] <=> Glycerol [periplasm]
   Genes: NZ_CP069563_1_1156

76. Glycine transport via diffusion (extracellular to periplasm)
   Glycine [extracellular space] <=> Glycine [periplasm]

77. GMP transport via diffusion (extracellular to periplasm)
   GMP [extracellular space] <=> GMP [periplasm]

78. Guanosine transport via diffusion (extracellular to periplasm)
   Guanosine [extracellular space] <=> Guanosine [periplasm]

79. Glutathione transport via diffusion (extracellular to periplasm)
   Reduced glutathione [extracellular space] <=> Reduced glutathione [periplasm]

80. H2O transport via diffusion (extracellular to periplasm)
   H2O [extracellular space] <=> H2O [periplasm]
   Genes: NZ_CP069563_1_1137 or NZ_CP069563_1_1156 (can also be spontaneous)

81. Hydrogen transport via diffusion (extracellular to periplasm)
   H2 [extracellular space] <=> H2 [periplasm]
   Genes: NZ_CP069563_1_1156

82. L-histidine transport via diffusion (extracellular to periplasm)
   L-Histidine [extracellular space] <=> L-Histidine [periplasm]

83. Proton transport via diffusion (extracellular to periplasm)
   H+ [extracellular space] <=> H+ [periplasm]
   Genes: NZ_CP069563_1_1156

84. Hexanoate transport via diffusion (extracellular to periplasm)
   Hexanoate (n-C6:0) [extracellular space] <=> Hexanoate (n-C6:0) [periplasm]

85. Hypoxanthine transport via diffusion (extracellular to periplasm)
   Hypoxanthine [extracellular space] <=> Hypoxanthine [periplasm]
   Genes: NZ_CP069563_1_1156

86. L-isoleucine transport via diffusion (extracellular to periplasm)
   L-Isoleucine [extracellular space] <=> L-Isoleucine [periplasm]
   Genes: NZ_CP069563_1_1156

87. Indole transport via diffusion (extracellular to periplasm)
   Indole [extracellular space] <=> Indole [periplasm]

88. Isethionate transport via diffusion (extracellular to periplasm)
   Isethionic acid [extracellular space] <=> Isethionic acid [periplasm]
   Genes: NZ_CP069563_1_1156

89. Potassium transport via diffusion (extracellular to periplasm)
   Potassium [extracellular space] <=> Potassium [periplasm]
   Genes: NZ_CP069563_1_1156

90. L-alanyl-D-glutamate transport via diffusion (extracellular to periplasm)
   L-alanine-D-glutamate [extracellular space] <=> L-alanine-D-glutamate [periplasm]

91. L-alanyl-L-glutamate transport via diffusion (extracellular to periplasm)
   L-alanine-L-glutamate [extracellular space] <=> L-alanine-L-glutamate [periplasm]

92. Lactose transport via diffusion (extracellular to periplasm)
   Lactose [extracellular space] <=> Lactose [periplasm]

93. L-leucine transport via diffusion (extracellular to periplasm)
   L-Leucine [extracellular space] <=> L-Leucine [periplasm]
   Genes: NZ_CP069563_1_1156

94. Lipoate transport via diffusion (extracellular to periplasm)
   Lipoate [extracellular space] <=> Lipoate [periplasm]

95. L-lysine transport via diffusion (extracellular to periplasm)
   L-Lysine [extracellular space] <=> L-Lysine [periplasm]
   Genes: NZ_CP069563_1_1156

96. Malate transport via diffusion (extracellular to periplasm)
   L-Malate [extracellular space] <=> L-Malate [periplasm]

97. Melibiose transport via diffusion (extracellular to periplasm)
   Melibiose [extracellular space] <=> Melibiose [periplasm]

98. Methanol transport via diffusion (extracellular to periplasm)
   Methanol [extracellular space] <=> Methanol [periplasm]
   Genes: NZ_CP069563_1_1156

99. Magnesium (Mg+2) transport via diffusion (extracellular to periplasm)
   Magnesium [extracellular space] <=> Magnesium [periplasm]
   Genes: NZ_CP069563_1_1156

100. Minocycline transport via diffusion (extracellular to periplasm)
   Minocycline [extracellular space] <=> Minocycline [periplasm]

101. Manganese (Mn+2) transport via diffusion (extracellular to periplasm)
   Mn2+ [extracellular space] <=> Mn2+ [periplasm]
   Genes: NZ_CP069563_1_1156

102. Molybdate transport via diffusion (extracellular to periplasm)
   Molybdate [extracellular space] <=> Molybdate [periplasm]
   Genes: NZ_CP069563_1_1156

103. Methanesulfonate transport via diffusion (extracellular to periplasm)
   Methanesulfonate [extracellular space] <=> Methanesulfonate [periplasm]
   Genes: NZ_CP069563_1_1156

104. Nitrious oxide transport via diffusion (extracellular to periplasm)
   Nitrous oxide [extracellular space] <=> Nitrous oxide [periplasm]

105. Sodium transport via diffusion (extracellular to periplasm)
   Sodium [extracellular space] <=> Sodium [periplasm]
   Genes: NZ_CP069563_1_1156

106. Ammonia transport via diffusion (extracellular to periplasm)
   Ammonium [extracellular space] <=> Ammonium [periplasm]
   Genes: NZ_CP069563_1_1156 (can also be spontaneous)

107. Nickel transport via diffusion (extracellular to periplasm)
   Nickel [extracellular space] <=> Nickel [periplasm]
   Genes: NZ_CP069563_1_1156

108. NMN transport via diffusion (extracellular to periplasm)
   NMN [extracellular space] <=> NMN [periplasm]

109. Nitrite transport via diffusion (extracellular to periplasm)
   Nitrite [extracellular space] <=> Nitrite [periplasm]
   Genes: NZ_CP069563_1_1156

110. Nitrate transport via diffusion (extracellular to periplasm)
   Nitrate [extracellular space] <=> Nitrate [periplasm]
   Genes: NZ_CP069563_1_1156

111. Nitric oxide transport via diffusion (extracellular to periplasm)
   Nitric oxide [extracellular space] <=> Nitric oxide [periplasm]

112. Octanoate transport via diffusion (extracellular to periplasm)
   Octanoate (n-C8:0) [extracellular space] <=> Octanoate (n-C8:0) [periplasm]

113. Ornithine transport via diffusion (extracellular to periplasm)
   Ornithine [extracellular space] <=> Ornithine [periplasm]

114. Phosphate transport via diffusion (extracellular to periplasm)
   Phosphate [extracellular space] <=> Phosphate [periplasm]
   Genes: NZ_CP069563_1_1156

115. Propionate transport via diffusion
   Propionate (n-C3:0) [extracellular space] <=> Propionate (n-C3:0) [periplasm]
   Genes: NZ_CP069563_1_1156

116. L-Prolinylglycine transport via diffusion (extracellular to periplasm)
   L-Prolinylglycine [extracellular space] <=> L-Prolinylglycine [periplasm]

117. L-proline transport via diffusion (extracellular to periplasm)
   L-Proline [extracellular space] <=> L-Proline [periplasm]

118. Putrescine transport via diffusion (extracellular to periplasm)
   Putrescine [extracellular space] <=> Putrescine [periplasm]

119. Pyridoxamine transport via diffusion (extracellular)
   Pyridoxamine [extracellular space] <=> Pyridoxamine [periplasm]

120. Pyruvate transport via diffusion (extracellular to periplasm)
   Pyruvate [extracellular space] <=> Pyruvate [periplasm]
   Genes: NZ_CP069563_1_1156

121. Ribose 5-phosphate transport via diffusion (extracellular to periplasm)
   Alpha-D-Ribose 5-phosphate [extracellular space] <=> Alpha-D-Ribose 5-phosphate [periplasm]

122. Raffinose transport transport via diffusion extracellular to periplasm
   Raffinose [extracellular space] <=> Raffinose [periplasm]
   Genes: NZ_CP069563_1_550

123. Ribose transport via diffusion (extracellular to periplasm)
   D-Ribose [extracellular space] <=> D-Ribose [periplasm]

124. Salmochelin SX via diffusion extracellular to periplasm
   Salmochelin-SX [extracellular space] <=> Salmochelin-SX [periplasm]

125. Salicin transport transport via diffusion extracellular to periplasm
   Salicin [extracellular space] <=> Salicin [periplasm]
   Genes: NZ_CP069563_1_550

126. L-serine transport via diffusion (extracellular to periplasm)
   L-Serine [extracellular space] <=> L-Serine [periplasm]

127. Sulfite transport via diffusion (extracellular to periplasm)
   Sulfite [extracellular space] <=> Sulfite [periplasm]
   Genes: NZ_CP069563_1_1156

128. Sulfate transport via diffusion (extracellular to periplasm)
   Sulfate [extracellular space] <=> Sulfate [periplasm]
   Genes: NZ_CP069563_1_1156

129. Spermidine transport via diffusion (extracellular to periplasm)
   Spermidine [extracellular space] <=> Spermidine [periplasm]

130. Succinate transport via diffusion (extracellular to periplasm)
   Succinate [extracellular space] <=> Succinate [periplasm]

131. Sulfoaceate transport via diffusion (extracellular to periplasm)
   Sulfoacetate [extracellular space] <=> Sulfoacetate [periplasm]
   Genes: NZ_CP069563_1_1156

132. D-tartrate transport via diffusion (extracellular to periplasm)
   D-tartrate [extracellular space] <=> D-tartrate [periplasm]

133. Thymidine transport via diffusion (extracellular to periplasm)
   Thymidine [extracellular space] <=> Thymidine [periplasm]

134. L-threonine transport via diffusion (extracellular to periplasm)
   L-Threonine [extracellular space] <=> L-Threonine [periplasm]

135. Trimethylamine N-oxide transport via diffusion (extracellular to periplasm)
   Trimethylamine N-oxide [extracellular space] <=> Trimethylamine N-oxide [periplasm]

136. Trimethylamine transport via diffusion (extracellular to periplasm)
   Trimethylamine [extracellular space] <=> Trimethylamine [periplasm]

137. Thiosulfate transport via diffusion (extracellular to periplasm)
   Thiosulfate [extracellular space] <=> Thiosulfate [periplasm]
   Genes: NZ_CP069563_1_1156

138. Tetracycline transport via diffusion (extracellular to periplasm)
   Tetracycline [extracellular space] <=> Tetracycline [periplasm]

139. L-tyrosine transport via diffusion (extracellular to periplasm)
   L-Tyrosine [extracellular space] <=> L-Tyrosine [periplasm]

140. Urea transport via diffusion (extracellular to periplasm)
   Urea [extracellular space] <=> Urea [periplasm]
   Genes: NZ_CP069563_1_1193

141. L-valine transport via diffusion (extracellular to periplasm)
   L-Valine [extracellular space] <=> L-Valine [periplasm]
   Genes: NZ_CP069563_1_1156

142. Xanthine transport via diffusion (extracellular to periplasm)
   Xanthine [extracellular space] <=> Xanthine [periplasm]

143. XMP transport via diffusion (extracellular to periplasm)
   Xanthosine 5'-phosphate [extracellular space] <=> Xanthosine 5'-phosphate [periplasm]

144. D-xylose transport via diffusion (extracellular to periplasm)
   D-Xylose [extracellular space] <=> D-Xylose [periplasm]

145. Zinc (Zn+2) transport via diffusion (extracellular to periplasm)
   Zinc [extracellular space] <=> Zinc [periplasm]
   Genes: NZ_CP069563_1_1156

Subsystem: Transport, Outer Membrane Porin